# Cardiolipin Biosynthesis CL(18:1(9Z)/20:3(11Z,14Z,17Z)/22:6(4Z,7Z,10Z,13Z,16Z,19Z)/22:5(4Z,7Z,10Z,13Z,16Z)) (SMP0292971)

Organism: Mus musculus
Category: Metabolite Pathway / Metabolic

## Reactions among these elements
1. Dihydroxyacetone phosphate + NADH => Glycerol 3-phosphate + NAD; enzyme: Glycerol-3-phosphate dehydrogenase [NAD(+)], cytoplasmic (Gpd1)
2. Oleoyl-CoA + Glycerol 3-phosphate => Coenzyme A + LysoPA(18:1(9Z)/0:0); enzyme: Glycerol-3-phosphate acyltransferase (Gpam), glycerol-3-phosphate acyltransferase

## Proteins
Glycerol-3-phosphate dehydrogenase [NAD(+)], cytoplasmic (Gpd1, P13707); Glycerol-3-phosphate dehydrogenase [NAD(+)], cytoplasmic (Gpd1, Q5DTS5); 1-Acyl-sn-glycerol-3-phosphate acyltransferase epsilon (Agpat5, Q9D1E8); 1-acyl-sn-glycerol-3-phosphate acyltransferase epsilon (Agpat5, Q8CGN6); Phosphatidate cytidylyltransferase 2 (Cds2, Q99L43); Phosphatidate cytidylyltransferase 2 (Cds2, Q6NSU1); CDP-diacylglycerol--glycerol-3-phosphate 3-phosphatidyltransferase, mitochondrial (Pgs1, Q8BHF7); CDP-diacylglycerol--glycerol-3-phosphate 3-phosphatidyltransferase, mitochondrial (Pgs1, Q8R4R7); Phosphatidylglycerophosphatase and protein-tyrosine phosphatase 1 (Ptpmt1, Q66GT5); Phosphatidylglycerophosphatase and protein-tyrosine phosphatase 1 (Ptpmt1, Q9D622); Glycerol-3-phosphate acyltransferase; Cardiolipin synthase

## Genes in the diagram
Gpam, Crls1

## Metabolites
CDP-DG(22:6(4Z,7Z,10Z,13Z,16Z,19Z)/22:5(4Z,7Z,10Z,13Z,16Z)); Coenzyme A; Cytidine monophosphate; Cytidine triphosphate; Dihydroxyacetone phosphate; Eicosatrienoyl-CoA; Glycerol 3-phosphate; Hydrogen Ion; LysoPA(18:1(9Z)/0:0); NAD; NADH; Oleoyl-CoA; PG(16:0/16:0); Phosphate; Pyrophosphate; Water

## Description
Cardiolipin (CL) is an important component of the inner mitochondrial membrane where it constitutes about 20% of the total lipid composition. It is essential for the optimal function of numerous enzymes that are involved in mitochondrial energy metabolism (Wikipedia). Cardiolipin biosynthesis occurs mainly in the mitochondria, but there also exists an alternative synthesis route for CDP-diacylglycerol that takes place in the endoplasmic reticulum. This second route may supplement this pathway. All membrane-localized enzymes are coloured dark green in the image. First, dihydroxyacetone phosphate (or glycerone phosphate) from glycolysis is used by the cytosolic enzyme glycerol-3-phosphate dehydrogenase [NAD(+)] to synthesize sn-glycerol 3-phosphate. Second, the mitochondrial outer membrane enzyme glycerol-3-phosphate acyltransferase esterifies an acyl-group to the sn-1 position of sn-glycerol 3-phosphate to form 1-acyl-sn-glycerol 3-phosphate (lysophosphatidic acid or LPA). Third, the enzyme 1-acyl-sn-glycerol-3-phosphate acyltransferase converts LPA into phosphatidic acid (PA or 1,2-diacyl-sn-glycerol 3-phosphate) by esterifying an acyl-group to the sn-2 position of the glycerol backbone. PA is then transferred to the inner mitochondrial membrane to continue cardiolipin synthesis. Fourth, magnesium-dependent phosphatidate cytidylyltransferase catalyzes the conversion of PA into CDP-diacylglycerol. Fifth, CDP-diacylglycerol--glycerol-3-phosphate 3-phosphatidyltransferase synthesizes phosphatidylglycerophosphate (PGP). Sixth, phosphatidylglycerophosphatase and protein-tyrosine phosphatase dephosphorylates PGP to form phosphatidylglycerol (PG). Last, cardiolipin synthase catalyzes the synthesis of cardiolipin by transferring a phosphatidyl group from a second CDP-diacylglycerol to PG. It requires a divalent metal cation cofactor.

## References
PMID 3027100, PMID 3755721, PMID 3015943, PMID 1721057, PMID 16682971, PMID 16141072